De Novo Triacylglycerol Biosynthesis TG(8:0/14:0/15:0) (SMP0104832, PW105873)

Organism: Rattus norvegicus
Category: Metabolic

Description
A triglyceride (TG, triacylglycerol, TAG, or triacylglyceride) is an ester derived from glycerol and three fatty acids. Triglycerides are the main constituents of body fat in humans and other animals, as well as vegetable fat. They are also present in the blood to enable the bidirectional transference of adipose fat and blood glucose from the liver, and are a major component of human skin oils (Wikipedia). De novo biosynthesis of triglycerides is also known as the phosphatidic acid pathway, and it is mainly associated with the liver and adipose tissue. All membrane-localized enzymes are coloured dark green in the image. First, dihydroxyacetone phosphate (or glycerone phosphate) from glycolysis is used by the cytosolic enzyme glycerol-3-phosphate dehydrogenase [NAD(+)] to synthesize sn-glycerol 3-phosphate. Second, the mitochondrial outer membrane enzyme glycerol-3-phosphate acyltransferase esterifies an acyl-group to the sn-1 position of sn-glycerol 3-phosphate to form 1-acyl-sn-glycerol 3-phosphate (lysophosphatidic acid or LPA). The next three steps are localized to the endoplasmic reticulum membrane. The enzyme 1-acyl-sn-glycerol-3-phosphate acyltransferase converts LPA into phosphatidic acid (1,2-diacyl-sn-glycerol 3-phosphate) by esterifying an acyl-group to the sn-2 position of the glycerol backbone. Next, magnesium-dependent phosphatidate phosphatase catalyzes the conversion of phosphatidic acid into diacylglycerol. Last, the enzyme diacylglycerol O-acyltransferase synthesizes triacylglycerol from diacylglycerol and a fatty acyl-CoA.

Proteins
Glycerol-3-phosphate dehydrogenase [NAD(+)] (Gpd1l, D3ZAP9); Glycerol-3-phosphate acyltransferase 2, mitochondrial (Gpat2, D3ZI76); 1-acylglycerol-3-phosphate O-acyltransferase 1; Lipin 2; Diacylglycerol O-acyltransferase 1 (Dgat1, Q9ERM3)

Metabolites
Coenzyme A; DG(8:0/14:0/0:0); Dihydroxyacetone phosphate; Glycerol 3-phosphate; Hydrogen Ion; LPA(8:0/0:0); NAD; NADH; Octanoyl-CoA; PA(8:0/14:0); Pentadecanoyl-CoA; Phosphate; TG(8:0/14:0/15:0); Tetradecanoyl-CoA; Water

Reactions and transport
1. NADH + Dihydroxyacetone phosphate + Hydrogen Ion => NAD + Glycerol 3-phosphate; catalysed by Glycerol-3-phosphate dehydrogenase [NAD(+)], cytoplasmic (Gpd1l)
2. Octanoyl-CoA + Glycerol 3-phosphate => Coenzyme A + LPA(8:0/0:0); catalysed by Glycerol-3-phosphate acyltransferase 2, mitochondrial (Gpat2)
3. Transport: LPA(8:0/0:0) [Mitochondrial Outer Membrane] => LPA(8:0/0:0) [Endoplasmic Reticulum Membrane]
4. LPA(8:0/0:0) + Tetradecanoyl-CoA => Coenzyme A + PA(8:0/14:0); catalysed by 1-acylglycerol-3-phosphate O-acyltransferase 1
5. Water + PA(8:0/14:0) => DG(8:0/14:0/0:0) + Phosphate; catalysed by Lipin 2
6. Pentadecanoyl-CoA + DG(8:0/14:0/0:0) => Coenzyme A + TG(8:0/14:0/15:0); catalysed by Diacylglycerol O-acyltransferase (Dgat1)

Linked pathways
Glycolysis via Dihydroxyacetone phosphate